One subsystem of 2015_08_04_model (marichards/methanococcus), a genome-scale metabolic model of an organism or community that the file does not name: 5 reactions.

1. coenzyme F430 precursor synthase 1 (aminase)
   2 H2O + 2 ATP + 2 L-Glutamine + Precorrin_2 + Ni2 ⇌ 4 H + 2 Phosphate + 2 ADP + 2 L-Glutamate + Pyrrochorphinate  (cytosol)

2. coenzyme F430 precursor synthase 2 (reduction)
   2 H + NADH + Pyrrochorphinate ⇌ NAD + Dihydrocorphinate  (cytosol)

3. coenzyme F430 precursor synthase 3 (reduction)
   H + NADH + Dihydrocorphinate ⇌ NAD + Tetrahydrocorphinate  (cytosol)

4. coenzyme F430 precursor synthase 4 (cyclization)
   Tetrahydrocorphinate ⇌ 15_17-seco-F430-17-acid  (cytosol)

5. coenzyme F430 precursor synthase 5 (cyclization)
   H + 15_17-seco-F430-17-acid ⇌ H2O + Factor_430  (cytosol)

Subsystem: Coenzyme F430 Biosynthesis